A KEGG organism pathway
Organism: Burkholderia pseudomallei BPC006 (Prokaryotes > Bacteria > Betaproteobacteria > Burkholderia)
Derived from the reference map by orthology, which does not show that the pathway is active here.
Only part of this genome's gene assignments is listed here.

## Reactions
LL-2,6-Diaminoheptanedioate <=> meso-2,6-Diaminoheptanedioate (R02735, EC 5.1.1.7). Catalysed by diaminopimelate epimerase: BPC006_I0194.
N-Succinyl-2-L-amino-6-oxoheptanedioate <=> N-Succinyl-LL-2,6-diaminoheptanedioate. N-Succinyl-LL-2,6-diaminoheptanedioate + 2-Oxoglutarate <=> N-Succinyl-2-L-amino-6-oxoheptanedioate + L-Glutamate (R04475, EC 2.6.1.17). Catalysed by acetylornithine/N-succinyldiaminopimelate aminotransferase: BPC006_I0985; N-succinyldiaminopimelate aminotransferase: BPC006_I2548.
N-Succinyl-LL-2,6-diaminoheptanedioate => LL-2,6-Diaminoheptanedioate. N-Succinyl-LL-2,6-diaminoheptanedioate + H2O <=> Succinate + LL-2,6-Diaminoheptanedioate (R02734, EC 3.5.1.18). Catalysed by succinyl-diaminopimelate desuccinylase: BPC006_I2551.
meso-2,6-Diaminoheptanedioate => UDP-N-acetylmuramoyl-L-alanyl-gamma-D-glutamyl-meso-2,6-diaminopimelate. ATP + UDP-N-acetylmuramoyl-L-alanyl-D-glutamate + meso-2,6-Diaminoheptanedioate <=> ADP + Orthophosphate + UDP-N-acetylmuramoyl-L-alanyl-gamma-D-glutamyl-meso-2,6-diaminopimelate (R02788, EC 6.3.2.13). Catalysed by UDP-N-acetylmuramoyl-L-alanyl-D-glutamate--2,6-diaminopimelate ligase: BPC006_I3608.

This pathway is Lysine biosynthesis - Burkholderia pseudomallei BPC006.
KEGG pathway bpq00300
Class: Metabolism > Amino acid metabolism

## Modules complete in this genome
Lysine biosynthesis, succinyl-DAP pathway, aspartate => lysine (M00016)
